One subsystem of Stanieria-Cyanosphaera (paromita98/RECONSTRUCTION-OF-GENOME-SCALE-METABOLIC-MODEL), a genome-scale metabolic model of Stanieria cyanosphaera: 5 reactions and 2 genes.

1. 3-aminopropanal:NAD+ oxidoreductase, EC 1.2.1.3, 1.1.1.70
   2 H+ + NADH + beta-Alanine <-> H2O + NAD + 3-Aminopropanal  (cytosol)
   Genes: NC_019748_1_2866264_2867790

2. putrescine:2-oxoglutarate aminotransferase, EC 2.6.1.82
   2-Oxoglutarate + Putrescine -> L-Glutamate + 4-Aminobutanal  (cytosol)
   Genes: NC_019748_1_2793943_2795184

3. 4-aminobutanal:NAD+ 1-oxidoreductase, EC 1.2.1.3, 1.1.1.70
   H2O + NAD + 4-Aminobutanal -> 2 H+ + NADH + GABA  (cytosol)
   Genes: NC_019748_1_2866264_2867790

4. rxn05118, EC 2.6.1.82
   4-Aminobutanal <-> H2O + 1-Pyrroline  (cytosol)
   Genes: NC_019748_1_2793943_2795184

5. 1-pyrroline dehydrogenase, EC 1.2.1.19, 1.5.1.35
   2 H2O + NAD + 1-Pyrroline -> 2 H+ + NADH + GABA  (cytosol)

Subsystem: putrescine degradation I